# Cardiolipin Biosynthesis CL(i-12:0/i-19:0/20:0/a-25:0) (PW552678)

Organism: Mus musculus
Category: Metabolic
Propagated by homology from PW490586

## Reactions among these elements
1. Dihydroxyacetone phosphate + NADH => Glycerol 3-phosphate + NAD; enzyme: Glycerol-3-phosphate dehydrogenase [NAD(+)], cytoplasmic (Gpd1)
2. Isododecanoyl-CoA + Glycerol 3-phosphate => Coenzyme A + LysoPA(i-12:0/0:0); enzyme: Glycerol-3-phosphate acyltransferase
3. LysoPA(i-12:0/0:0) + Isononadecanoyl-CoA => PA(i-12:0/i-19:0) + Coenzyme A; enzyme: 1-Acyl-sn-glycerol-3-phosphate acyltransferase epsilon
4. Cytidine triphosphate + PA(i-12:0/i-19:0) => Pyrophosphate + CDP-DG(i-12:0/i-19:0); enzyme: Phosphatidate cytidylyltransferase 2
5. CDP-DG(i-12:0/i-19:0) + Glycerol 3-phosphate => PGP(i-12:0/i-19:0) + Cytidine monophosphate; enzyme: CDP-diacylglycerol--glycerol-3-phosphate 3-phosphatidyltransferase, mitochondrial

## Proteins
Glycerol-3-phosphate dehydrogenase [NAD(+)], cytoplasmic (Gpd1, P13707); Glycerol-3-phosphate dehydrogenase [NAD(+)], cytoplasmic (Gpd1, Q5DTS5); 1-Acyl-sn-glycerol-3-phosphate acyltransferase epsilon (Agpat5, Q9D1E8); 1-acyl-sn-glycerol-3-phosphate acyltransferase epsilon (Agpat5, Q8CGN6); Phosphatidate cytidylyltransferase 2 (Cds2, Q99L43); Phosphatidate cytidylyltransferase 2 (Cds2, Q6NSU1); CDP-diacylglycerol--glycerol-3-phosphate 3-phosphatidyltransferase, mitochondrial (Pgs1, Q8BHF7); CDP-diacylglycerol--glycerol-3-phosphate 3-phosphatidyltransferase, mitochondrial (Pgs1, Q8R4R7); Phosphatidylglycerophosphatase and protein-tyrosine phosphatase 1 (Ptpmt1, Q66GT5); Phosphatidylglycerophosphatase and protein-tyrosine phosphatase 1 (Ptpmt1, Q9D622); Glycerol-3-phosphate acyltransferase; Cardiolipin synthase

## Genes in the diagram
Gpam, Crls1

## Metabolites
CDP-DG(i-12:0/i-19:0); Coenzyme A; Cytidine monophosphate; Cytidine triphosphate; Dihydroxyacetone phosphate; Glycerol 3-phosphate; Hydrogen Ion; Isododecanoyl-CoA; Isononadecanoyl-CoA; LysoPA(i-12:0/0:0); NAD; NADH; PA(i-12:0/i-19:0); PG(16:0/16:0); PGP(i-12:0/i-19:0); Phosphate; Pyrophosphate; Water

## Description
Cardiolipin (CL) is an important component of the inner mitochondrial membrane where it constitutes about 20% of the total lipid composition. It is essential for the optimal function of numerous enzymes that are involved in mitochondrial energy metabolism (Wikipedia). Cardiolipin biosynthesis occurs mainly in the mitochondria, but there also exists an alternative synthesis route for CDP-diacylglycerol that takes place in the endoplasmic reticulum. This second route may supplement this pathway. All membrane-localized enzymes are coloured dark green in the image. First, dihydroxyacetone phosphate (or glycerone phosphate) from glycolysis is used by the cytosolic enzyme glycerol-3-phosphate dehydrogenase [NAD(+)] to synthesize sn-glycerol 3-phosphate. Second, the mitochondrial outer membrane enzyme glycerol-3-phosphate acyltransferase esterifies an acyl-group to the sn-1 position of sn-glycerol 3-phosphate to form 1-acyl-sn-glycerol 3-phosphate (lysophosphatidic acid or LPA). Third, the enzyme 1-acyl-sn-glycerol-3-phosphate acyltransferase converts LPA into phosphatidic acid (PA or 1,2-diacyl-sn-glycerol 3-phosphate) by esterifying an acyl-group to the sn-2 position of the glycerol backbone. PA is then transferred to the inner mitochondrial membrane to continue cardiolipin synthesis. Fourth, magnesium-dependent phosphatidate cytidylyltransferase catalyzes the conversion of PA into CDP-diacylglycerol. Fifth, CDP-diacylglycerol--glycerol-3-phosphate 3-phosphatidyltransferase synthesizes phosphatidylglycerophosphate (PGP). Sixth, phosphatidylglycerophosphatase and protein-tyrosine phosphatase dephosphorylates PGP to form phosphatidylglycerol (PG). Last, cardiolipin synthase catalyzes the synthesis of cardiolipin by transferring a phosphatidyl group from a second CDP-diacylglycerol to PG. It requires a divalent metal cation cofactor.